SRR9219936.asm1 (Gibbons-Lab/2021_microbiome_course_data): genome-scale metabolic model of an organism or community that the file does not name
File SRR9219936.asm1.xml.gz in the GitHub repository Gibbons-Lab/2021_microbiome_course_data.
Description: This model was built with CarveMe version 1.5.1

The model has 4014 reactions, 2202 metabolites and 1615 genes. Metabolites by compartment: cytosol 1275, periplasm 474, extracellular space 453.
The model file names no subsystems; reactions are grouped by the subsystem or pathway that their identifiers have in BiGG, VMH, KEGG or MetaCyc, so a group may be only a fragment of its pathway.

Subsystems (reactions, genes):
- Exchange and demand reactions: 450, 0
- Transport, Inner Membrane: 407, 337
- Transport, Outer Membrane Porin: 286, 14
- Transport: 225, 254
- Alternate Carbon Metabolism: 215, 256
- Cofactor and Prosthetic Group Biosynthesis: 164, 187
- Glycerophospholipid metabolism: 162, 29
- Nucleotide Salvage Pathway: 150, 127
- Fatty Acid Metabolism: 141, 19
- Inorganic Ion Transport and Metabolism: 116, 118
- PHAs Metabolism: 96, 4
- Transport, Outer Membrane: 87, 27
- Transport, extracellular: 64, 77
- Oxidative Phosphorylation: 60, 118
- Arginine and proline metabolism: 58, 54
- Membrane Lipid Metabolism: 57, 25
- Reactions with no subsystem: 55, 50
- Cell Envelope Biosynthesis: 53, 40
- Nucleotide Metabolism: 47, 19
- Amino Acid Metabolism: 44, 20
- Murein Recycling: 38, 46
- Glycolysis / Gluconeogenesis: 33, 62
- Methionine Metabolism: 33, 28
- Purine and Pyrimidine Biosynthesis: 31, 35
- Nitrogen metabolism: 27, 35
- Tyrosine, Tryptophan, and Phenylalanine Metabolism: 25, 39
- Valine, leucine, and isoleucine metabolism: 23, 32
- Transport, ABC system: 23, 27
- Cofactor and Prosthetic Group Metabolism: 22, 28
- Cysteine Metabolism: 20, 39
- Pyruvate metabolism: 20, 42
- Alternate Carbon and Nitrogen source, Amines and Polyamines Metabolism: 20, 13
- Citric Acid Cycle: 19, 43
- Transport, solvent extrusion: 19, 10
- Amino acids and related molecules: 18, 19
- Threonine and Lysine Metabolism: 18, 30
- Lysine metabolism: 17, 13
- Glycine and Serine Metabolism: 17, 30
- Folate Metabolism: 17, 22
- Carbohydrates and related molecules: 17, 14
- Murein Biosynthesis: 16, 20
- Butanoate metabolism: 15, 23
- Pentose phosphate pathway: 15, 27
- Alternate Carbon and Nitrogen source, Dipeptide Metabolism: 14, 2
- Starch and sucrose metabolism: 14, 14
- ATP-driven transport: 13, 17
- Histidine metabolism: 13, 14
- Valine, leucine and isoleucine degradation: 12, 18
- Energy Production and Conversion: 11, 9
- Purine metabolism: 11, 11
- Xenobiotic tolerance: 11, 4
- Aromatic Compounds Degradation, Toluene Pathway: 10, 1
- Carbohydrate Metabolism: 10, 8
- Lipids: 10, 12
- Alanine and Aspartate Metabolism: 10, 20
- Alternate Carbon and Nitrogen source, D Amino acids Metabolism: 9, 2
- 4 hydroxyphenylacetate catabolism: 9, 6
- Pyrimidine metabolism: 9, 7
- Glutamate metabolism: 9, 22
- Fructose and mannose metabolism: 8, 13
- Methylglyoxal Metabolism: 8, 18
- Vitamins and Cofactor Biosynthesis: 8, 6
- Lipid Metabolism: 8, 7
- Phenylalanine, tyrosine and tryptophan biosynthesis: 8, 8
- Glycine, serine and threonine metabolism: 8, 15
- Aromatic Compound degradation: 8, 7
- Phosphate and sulfur: 8, 3
- Anaplerotic Reactions: 8, 11
- Metabolite Repair: 8, 2
- Central Metabolism: 7, 12
- Lysine biosynthesis: 7, 5
- Fatty Acid Degradation: 7, 10
- Nucleotides: 7, 7
- Secondary transporters: 7, 10
- Energy Metabolism: 7, 15
- Fatty acid activation: 7, 7
- Iron uptake and metabolism: 7, 8
- Glyoxylate Metabolism: 6, 11
- Heavy Metal Tolerance: 6, 3
- Terpenoid backbone biosynthesis: 6, 4
- NAD Metabolism: 6, 6
- Polyprenyl Metabolism: 6, 4
- Nucleotides and nucleic acids: 5, 5
- Propanoate metabolism: 5, 4
- Redox Metabolism: 5, 9
- Tryptophan metabolism: 5, 9
- Alternate Carbon and Nitrogen source, Nucleotide Metabolism: 5, 2
- PEP-dependent transporter: 5, 12
- Galactose metabolism: 5, 4
- Membrane bioenergetics: 5, 16
- Glyoxylate and dicarboxylate metabolism: 5, 12
- Folate biosynthesis: 5, 5
- Glycolysis: 4, 3
- Aromatic Acid Breakdown: 4, 7
- Selenoamino acid metabolism: 4, 6
- TCA cycle: 4, 7
- Sulfur metabolism: 4, 5
- Pyrimidine catabolism: 4, 3
- Fatty acid synthesis: 4, 8
- Xylan Metabolism: 4, 1
- penicillin breakdown: 3, 4
- Riboflavin metabolism: 3, 8
- Phosphonate and phosphinate metabolism: 3, 1
- Purine metabolism (De novo): 3, 4
- Glycerolipid metabolism: 3, 10
- Vitamin B12 and protoheme metabolism: 3, 2
- Nicotinate and nicotinamide metabolism: 3, 2
- Cell Envelope Biosynthesis, Cellulose Metabolism: 3, 5
- Transport of unknown mechanism: 3, 1
- Lysine degradation: 3, 4
- One carbon pool by folate: 3, 5
- Oxidoreduction of electron transfer metabolites: 3, 5
- Alternate Carbon source: 3, 4
- Glutathione metabolism: 3, 4
- Respiratory chain: 3, 11
- Inorganic polyphosphates metabolism: 3, 2
- Channel-type facilitator: 3, 9
- Cell Wall/Membrane/Envelope Metabolism: 3, 3
- Phenylalanine metabolism: 3, 7
- Alternate Carbon: 2, 2
- Pantothenate and CoA biosynthesis: 2, 2
- Ubiquinone and other terpenoid-quinone biosynthesis: 2, 2
- Thiamine metabolism: 2, 2
- Coenzymes and prosthetic groups: 2, 2
- Stickland Reaction: 2, 2
- beta-Alanine metabolism: 2, 2
- Alternate Carbon and Nitrogen source, Ectoine Metabolism: 2, 2
- ROS Detoxification: 2, 4
- Glycerolipid Synthesis: 2, 2
- Other Amino Acid Metabolism: 2, 3
- Sulfite metabolism: 2, 4
- Phenylacetyl-CoA pathway: 2, 5
- Putative Transporters: 2, 2
- Glucan Metabolism: 2, 1
- Tyrosine metabolism: 2, 2
- Mannitol Metabolism: 2, 1
- Nitrite metabolism: 2, 2
- Biomass and maintenance functions: 2, 2
- Gluconeogenesis: 2, 4
- Vitamin B6 metabolism: 2, 3
- Aminosugar metabolism: 2, 5
- Alanine, aspartate and glutamate metabolism: 1, 2
- Aromatic Compounds Degradation, B Ketoadipate pathway: 1, 2
- Benzoate degradation: 1, 2
- Urea cycle and metabolism of amino groups: 1, 1
- Cofactor and Prosthetic Group Biosynthesis, Thiamine Metabolism: 1, 0
- PHB byosynthesis: 1, 1
- Aminosugars metabolism: 1, 1
- Amino acid metabolism: Valine, Leucine and Isoleucine biosynthesis: 1, 3
- Alternate Carbon, Butanediol Metabolism: 1, 2
- Vitamins & Cofactor Biosynthesis: 1, 0
- IMP Biosynthesis: 1, 2
- Ubiquinone Biosynthesis: 1, 1
- Cofactor and Prosthetic Group Biosynthesis, Pantothenate and CoA Biosynthesis: 1, 1
- Urea cycle/amino group metabolism: 1, 1
- ARG transport: 1, 1
- Carbon metabolism: 1, 2
- UTP/CTP de novo Synthesis: 1, 1
- Alternate Carbon, Ascorbate and Aldarate Metabolism: 1, 1
- Methionine Salvage: 1, 0
- Methane metabolism: 1, 10
- Photosynthesis: 1, 2
- Cholesterol metabolism: 1, 3
- Calvin cycle/Pentose phosphate pathway: 1, 1
- Hydrogen production: 1, 2
- Teichoic acid biosynthesis: 1, 1
- Citrate cycle (TCA cycle): 1, 1
- Fatty acid elongation: 1, 8
- Laminarine Metabolism: 1, 1
- Cofactor and Prosthetic Group Biosynthesis, Terpenoid backbone biosynthesis: 1, 1
- Inositol phosphate metabolism: 1, 1
- 1 2 Propanediol Catabolism: 1, 2
- Inositol Metabolism: 1, 1
- Cofactor biosynthesis: Folate biosynthesis: 1, 1
- Other: 1, 0
- NO3 transport: 1, 1
- Porphyrin and chlorophyll metabolism: 1, 1
- Aromatic Compounds Degradation, Phenylacetyl CoA Catabolom: 1, 1
- Pyruvate metabolism/TCA Reactions: 1, 1
- Glyoxylate Biosynthesis: 1, 0
- Aromatic Compounds Degradation, Homogentisate pathway: 1, 0
- Phosphonate and phosphate metabolism: 1, 2
- CoA Biosynthesis: 1, 1
- Translation: 1, 2
- Raffinose Metabolism: 1, 0
- siderophore biosynthesis: 1, 1
- superoxide radicals degradation: 1, 1
- FUM transport: 1, 1
- Sulfur Cysteine and methionine metabolism: 1, 1
- Thiamin Biosynthesis: 1, 1
- UREA CYCLE: 1, 1

Biomass reaction Biomass reaction: 0.000223 10-Formyltetrahydrofolate + 0.513689 L-Alanine + 0.000223 S-Adenosyl-L-methionine + 0.295792 L-Arginine + 0.241055 L-Asparagine + 0.241055 L-Aspartate + 54.1248 ATP + 0.005205 Calcium + 0.005205 Chloride + 0.000576 Coenzyme A + 0.0001 Co2+ + 0.133508 CTP + 0.000709 Copper + 0.09158 L-Cysteine + 0.026166 DATP + 0.027017 DCTP + 0.027017 DGTP + 0.026166 DTTP + 0.000223 Flavin adenine dinucleotide oxidized + 0.006715 Fe2+ + 0.007808 Iron (Fe3+) + 0.26316 L-Glutamine + 0.26316 L-Glutamate + 0.612638 Glycine + 0.215096 GTP + 48.6015 H2O + 0.094738 L-Histidine + 0.290529 L-Isoleucine + 0.195193 Potassium + 0.450531 L-Leucine + 0.343161 L-Lysine + 0.153686 L-Methionine + 0.008675 Magnesium + 0.000223 5,10-Methylenetetrahydrofolate + 0.000691 Manganese + 0.0001 Menaquinol 8 + 0.001831 Nicotinamide adenine dinucleotide + 0.000447 Nicotinamide adenine dinucleotide phosphate + 0.185265 L-Phenylalanine + 0.221055 L-Proline + 0.000223 Pyridoxal 5'-phosphate + 0.000223 Riboflavin C17H20N4O6 + 0.215792 L-Serine + 0.004338 Sulfate + 0.000223 5,6,7,8-Tetrahydrofolate + 0.000223 Thiamine diphosphate + 0.253687 L-Threonine + 0.056843 L-Tryptophan + 0.137896 L-Tyrosine + 0.1 Undecaprenyl-diphospho-N-acetylmuramoyl-(N-acetylglucosamine)-L-ala-D-glu-meso-2,6-diaminopimeloyl-D-ala-D-ala + 0.144104 UTP + 0.423162 L-Valine + 0.000341 Zinc => 53.95 ADP + 53.95 H+ + 53.9457 Phosphate + 0.773903 Diphosphate